EMBL GEMs Meiothermus silvanus DSM 9946: Purine and Pyrimidine Biosynthesis
Organism: Meiothermus silvanus DSM 9946
24 reactions and 21 genes.
The model file names no subsystems; reactions are grouped by the subsystem or pathway that their identifiers have in BiGG, VMH, KEGG or MetaCyc, so a group may be only a fragment of its pathway.

reaction | equation | compartment | EC | gene rule | PMID
Aspartate carbamoyltransferase | L-Aspartate + Carbamoyl phosphate -> N-Carbamoyl-L-aspartate + H+ + Phosphate | cytosol | 2.1.3.2 | WP_013158311.1 | -
Dihydroorotase | (S)-Dihydroorotate + H2O <-> N-Carbamoyl-L-aspartate + H+ | cytosol | 3.5.2.3 | WP_013158310.1 | -
CTP synthase (glutamine) | ATP + L-Glutamine + H2O + UTP -> ADP + CTP + L-Glutamate + 2 H+ + Phosphate | cytosol | 6.3.4.2 | WP_049777806.1 | -
Dihydoorotic acid dehydrogenase (quinone8) | (S)-Dihydroorotate + Ubiquinone-8 -> Orotate + Ubiquinol-8 | cytosol | - | WP_041653377.1 | -
Orotate phosphoribosyltransferase | Orotidine 5'-phosphate + Diphosphate <-> Orotate + 5-Phospho-alpha-D-ribose 1-diphosphate | cytosol | 2.4.2.10 | WP_041653560.1 | -
Glutamine phosphoribosyldiphosphate amidotransferase | L-Glutamine + H2O + 5-Phospho-alpha-D-ribose 1-diphosphate -> L-Glutamate + Diphosphate + 5-Phospho-beta-D-ribosylamine | cytosol | 2.4.2.14 | WP_041652344.1 | -
Phosphoribosylglycinamide synthase | ATP + Glycine + 5-Phospho-beta-D-ribosylamine <-> ADP + N1-(5-Phospho-D-ribosyl)glycinamide + H+ + Phosphate | cytosol | 6.3.4.13 | WP_013157987.1 | -
Phosphoribosylglycinamide formyltransferase | 10-Formyltetrahydrofolate + N1-(5-Phospho-D-ribosyl)glycinamide <-> N2-Formyl-N1-(5-phospho-D-ribosyl)glycinamide + H+ + 5,6,7,8-Tetrahydrofolate | cytosol | 2.1.2.2 | WP_013157986.1 | -
Phosphoribosylformylglycinamidine synthase | ATP + N2-Formyl-N1-(5-phospho-D-ribosyl)glycinamide + L-Glutamine + H2O -> ADP + 2-(Formamido)-N1-(5-phospho-D-ribosyl)acetamidine + L-Glutamate + H+ + Phosphate | cytosol | 6.3.5.3 | WP_013157539.1 or WP_013157541.1 | -
Phosphoribosylaminoimidazole synthase | ATP + 2-(Formamido)-N1-(5-phospho-D-ribosyl)acetamidine -> ADP + 5-amino-1-(5-phospho-D-ribosyl)imidazole + 2 H+ + Phosphate | cytosol | 6.3.3.1 | WP_013159166.1 | -
Phosphoribosylaminoimidazolecarboxamide formyltransferase | 10-Formyltetrahydrofolate + 5-Amino-1-(5-Phospho-D-ribosyl)imidazole-4-carboxamide <-> 5-Formamido-1-(5-phospho-D-ribosyl)imidazole-4-carboxamide + 5,6,7,8-Tetrahydrofolate | cytosol | 2.1.2.3 | WP_013158608.1 | -
IMP cyclohydrolase | H2O + IMP <-> 5-Formamido-1-(5-phospho-D-ribosyl)imidazole-4-carboxamide | cytosol | 3.5.4.10 | WP_013158608.1 | -
Dihydroorotic acid (menaquinone-8) | (S)-Dihydroorotate + Menaquinone 8 -> Menaquinol 8 + Orotate | cytosol | - | WP_041653377.1 | -
Dihydoorotic acid dehydrogenase  irreversible | (S)-Dihydroorotate + O2 -> Hydrogen peroxide + Orotate | cytosol | 1.3.99.11 | WP_041653377.1 | -
Orotidine-5'-phosphate decarboxylase | H+ + Orotidine 5'-phosphate -> CO2 + UMP | cytosol | 4.1.1.23 | WP_013159095.1 | -
Phosphoribosylaminoimidazolesuccinocarboxamide synthase | 5-amino-1-(5-phospho-D-ribosyl)imidazole-4-carboxylate + L-Aspartate + ATP -> (S)-2-[5-Amino-1-(5-phospho-D-ribosyl)imidazole-4-carboxamido]succinate + ADP + H+ + Phosphate | cytosol | 6.3.2.6 | WP_013157543.1 | -
Adenylosuccinate lyase | (S)-2-[5-Amino-1-(5-phospho-D-ribosyl)imidazole-4-carboxamido]succinate <-> 5-Amino-1-(5-Phospho-D-ribosyl)imidazole-4-carboxamide + Fumarate | cytosol | 4.3.2.2 | WP_013157544.1 | -
Adenylsuccinate lyase | N6-(1,2-Dicarboxyethyl)-AMP <-> AMP + Fumarate | cytosol | 4.3.2.2 | WP_013157544.1 | -
Adenylosuccinate synthase | L-Aspartate + GTP + IMP -> N6-(1,2-Dicarboxyethyl)-AMP + GDP + 2 H+ + Phosphate | cytosol | 6.3.4.4 | WP_013156724.1 | -
Guanylate kinase  GMPdATP | DATP + GMP <-> DADP + GDP | cytosol | 2.7.4.8 | WP_013157783.1 | -
GMP reductase | GMP + 2 H+ + Nicotinamide adenine dinucleotide phosphate - reduced -> IMP + Nicotinamide adenine dinucleotide phosphate + Ammonium | cytosol | 1.7.1.7 | WP_013156772.1 | -
IMP dehydrogenase | H2O + IMP + Nicotinamide adenine dinucleotide -> H+ + Nicotinamide adenine dinucleotide - reduced + Xanthosine 5'-phosphate | cytosol | 1.1.1.205 | WP_013156653.1 or WP_013157592.1 | -
GMP synthase | ATP + Ammonium + Xanthosine 5'-phosphate -> AMP + GMP + 2 H+ + Diphosphate | cytosol | 6.3.5.2 | WP_013158602.1 | -
GMP synthase | ATP + L-Glutamine + H2O + Xanthosine 5'-phosphate -> AMP + L-Glutamate + GMP + 2 H+ + Diphosphate | cytosol | 6.3.5.2 | WP_013158602.1 | -